Ubiquinone and other terpenoid-quinone biosynthesis in Succinatimonas sp. UBA6849
Subsystem of 1947574.0 (lanl/friendlyNets), a genome-scale metabolic model of Succinatimonas sp. UBA6849. It holds 11 reactions and 7 genes.
The model file names no subsystems; reactions are grouped by the subsystem or pathway that their identifiers have in BiGG, VMH, KEGG or MetaCyc, so a group may be only a fragment of its pathway.

1. L-Tyrosine:2-oxoglutarate aminotransferase, EC 2.6.1.1, 2.6.1.5, 2.6.1.57
   2-Oxoglutarate + L-Tyrosine <=> L-Glutamate + p-hydroxyphenylpyruvate  (cytosol)
   Genes: MCI6345751.1 or MCI6345796.1 or MCI6345716.1 or MCI6344826.1 or (MCI6346323.1 and MCI6346428.1)

2. chorismate pyruvate-lyase (4-hydroxybenzoate-forming), EC 4.1.3.40
   Chorismate => 4-Hydroxybenzoate + Pyruvate  (cytosol)

3. all-trans-octaprenyl-diphosphate:4-hydroxybenzoate 3-octaprenyltransferase, EC 2.5.1.-, 2.5.1.39
   4-Hydroxybenzoate + Farnesylfarnesylgeraniol => 3-Octaprenyl-4-hydroxybenzoate + PPi + H+  (cytosol)

4. Chorismate hydroxymutase, EC 5.4.4.2, 5.4.99.6
   Chorismate => Isochorismate  (cytosol)

5. 2-succinyl-5-enolpyruvyl-6-hydroxy-3-cyclohexene-1-carboxylate synthase, EC 2.2.1.9
   Isochorismate + 2-Oxoglutarate + H+ => CO2 + 2-Succinyl-5-enolpyruvyl-6-hydroxy-3-cyclohexene-1-carboxylate  (cytosol)

6. 2-succinyl-6-hydroxy-2,4-cyclohexadiene-1-carboxylate synthase, EC 4.2.99.20
   2-Succinyl-5-enolpyruvyl-6-hydroxy-3-cyclohexene-1-carboxylate => Pyruvate + SHCHC  (cytosol)

7. (1R,6R)-6-hydroxy-2-succinylcyclohexa-2,4-diene-1-carboxylate hydrolyase (2-succinylbenzoate-forming), EC 4.2.1.113
   SHCHC => Succinylbenzoate + H2O  (cytosol)
   Genes: MCI6345279.1

8. O-Succinylbenzoate:CoA ligase (AMP-forming), EC 6.2.1.26
   ATP + CoA + Succinylbenzoate => PPi + AMP + H+ + Succinylbenzoyl-CoA  (cytosol)

9. rxn03396, EC 1.14.13.-
   2-Octaprenyl-6-methoxyphenol + NADPH + O2 => H2O + NADP + H+ + 2-Octaprenyl-6-methoxy-1,4-benzoquinone  (cytosol)

10. rxn03397_c0, EC 2.1.1.201
   2-Octaprenyl-6-methoxy-1,4-benzoquinone + S-Adenosyl-L-methionine => 2-Octaprenyl-3-methyl-6-methoxy-1,4-benzoquinone + S-Adenosyl-homocysteine + H+  (cytosol)

11. 2-Octaprenyl-3-methyl-6-methoxy-1,4-benzoquinone ,NADPH2:oxygen oxidoreductase, EC 1.14.13.-
   NADPH + O2 + H+ + 2-Octaprenyl-3-methyl-6-methoxy-1,4-benzoquinone => 2-Octaprenyl-3-methyl-5-hydroxy-6-methoxy-1,4-benzoquinone + H2O + NADP  (cytosol)